One subsystem of UTI89 (AuReMe/MeneVal), a genome-scale metabolic model of an organism or community that the file does not name: 3 reactions and 7 genes.

1. acetolactate synthase
   H+ + 2 pyruvate → (S)-2-acetolactate + CO2  (cytosol)
   Genes: (UTI89_C4227) or (UTI89_C4226) or (UTI89_C0085) or (UTI89_C4325) or (UTI89_C0086) or (UTI89_C4324)

2. RXN-6081
   an oxidized unknown electron carrier + H+ + (S)-2-acetolactate → diacetyl + CO2 + a reduced unknown two electron carrier  (cytosol)

3. oxidoreductase UcpA
   diacetyl + NADH + H+ → (S)-acetoin + NAD+  (cytosol)
   Genes: UTI89_C2759

Subsystem: pyruvate fermentation to (S)-acetoin